KBase model GCF_000439455.1: Oxidative Phosphorylation
Organism: Spiroplasma diminutum CUAS-1
5 reactions and 2 genes.
The model file names no subsystems; reactions are grouped by the subsystem or pathway that their identifiers have in BiGG, VMH, KEGG or MetaCyc, so a group may be only a fragment of its pathway.

1. lactate oxidation, EC 1.1.2.3
   L-Lactate + Ubiquinone-8 -> Pyruvate + Ubiquinol-8  (cytosol)
   Genes: SDIMI_RS03835

2. NADH dehydrogenase (menaquinone-8 & 2 protons), EC 1.6.5.3
   NADH [cytosol] + 3 H+ [cytosol] + Menaquinone 8 [cytosol] -> NAD [cytosol] + 2 H+ [extracellular space] + Menaquinol 8 [cytosol]
   Genes: SDIMI_RS00820

3. NADH dehydrogenase (demethylmenaquinone-8 & 2.8 protons), EC 1.6.5.3
   NADH [cytosol] + 3.8 H+ [cytosol] + 2-Demethylmenaquinone 8 [cytosol] <-> NAD [cytosol] + 2.8 H+ [extracellular space] + 2-Demethylmenaquinol 8 [cytosol]
   Genes: SDIMI_RS00820

4. L-Lactate dehydrogenase (menaquinone), EC 1.1.2.3
   L-Lactate + Menaquinone 8 -> Pyruvate + Menaquinol 8  (cytosol)
   Genes: SDIMI_RS03835

5. Nitrate reductase (Ubiquinol-8), EC 1.7.99.4
   2 H+ [cytosol] + Nitrate [cytosol] + Ubiquinol-8 [cytosol] -> H2O [cytosol] + 2 H+ [extracellular space] + Nitrite [cytosol] + Ubiquinone-8 [cytosol]